One subsystem of syneco_acetate_bofdat (SBGlab/GEM-Synechococcus-elongatus-PCC-7942-iMS837), a genome-scale metabolic model of Synechococcus elongatus PCC 7942 = FACHB-805: 3 reactions and 11 genes.
The model file names no subsystems; reactions are grouped by the subsystem or pathway that their identifiers have in BiGG, VMH, KEGG or MetaCyc, so a group may be only a fragment of its pathway.

reaction | equation | compartment | EC | gene rule | PMID
Phosphoribulokinase | ATP + D-Ribulose 5-phosphate -> ADP + H+ + D-Ribulose 1,5-bisphosphate | cytosol | 2.7.1.19 | Synpcc7942_0977 | -
Phosphoketolase (fructose-6-phosphate utilizing) | D-Fructose 6-phosphate + Orthophosphate -> Acetyl phosphate + D-Erythrose 4-phosphate + H2O | cytosol | - | Synpcc7942_2080 | -
Ribulose-bisphosphate carboxylase | 0.99 CO2 + 0.99 H2O + 0.01 Oxygen + D-Ribulose 1,5-bisphosphate -> 0.01 2-Phosphoglycolate + 1.99 3-Phospho-D-glycerate + 2 H+ | carboxysome | - | Synpcc7942_1426 and Synpcc7942_1427 and Synpcc7942_1423 and Synpcc7942_1421 and Synpcc7942_1422 and Synpcc7942_0285 and Synpcc7942_0284 and Synpcc7942_1424 and Synpcc7942_1425 | -

Subsystem: Calvin cycle/Pentose phosphate pathway